Aminoacyl-tRNA biosynthesis in Desulfosporosinus meridiei (strain ATCC BAA-275 / DSM 13257 / NCIMB 13706 / S10)
Subsystem of Path2Models BMID000000142419, a genome-scale metabolic model of Desulfosporosinus meridiei (strain ATCC BAA-275 / DSM 13257 / NCIMB 13706 / S10). It holds 26 reactions and 29 genes.
The model assigns no subsystems; reactions are grouped by the KEGG pathway of their KEGG reaction, so a group may be only a fragment of its pathway. Arrows are two-way because the pipeline did not curate directions.

1. selenophosphate:L-seryl-tRNASec selenium transferase, EC 2.9.1.1
   H(+) + phosphate + L-selenocysteinyl-tRNA(Sec) <=> selenophosphate + L-seryl-tRNA(Sec)  (intracellular)
   Genes: Desmer_3883
   KEGG R08219

2. L-serine:tRNASec ligase (AMP-forming), EC 6.1.1.11
   H(+) + ATP + L-serine + tRNA(Sec) <=> diphosphate(3-) + AMP + L-seryl-tRNA(Sec)  (intracellular)
   Genes: Desmer_0010
   KEGG R08218

3. L-Isoleucine:tRNA(Ile) ligase (AMP-forming), EC 6.1.1.5
   H(+) + diphosphate(3-) + AMP + L-isoleucyl-tRNA(Ile) <=> L-isoleucine zwitterion + ATP + tRNA(Ile)  (intracellular)
   Genes: Desmer_0770 or Desmer_3826
   KEGG R03656

4. L-Asparagine:tRNA(Asn) ligase (AMP-forming), EC 6.1.1.22
   H(+) + diphosphate(3-) + AMP + Asn-tRNA(Asn) <=> L-asparagine zwitterion + ATP + tRNA(Asn)  (intracellular)
   Genes: Desmer_3057
   KEGG R03648

5. L-Histidine:tRNA(His) ligase (AMP-forming), EC 6.1.1.21
   H(+) + diphosphate(3-) + AMP + L-histidyl-tRNA(His) <=> L-histidine zwitterion + ATP + tRNA(His)  (intracellular)
   Genes: Desmer_0949
   KEGG R03655

6. L-Phenylalanine:tRNA(Ala) ligase (AMP-forming), EC 6.1.1.20
   H(+) + diphosphate(3-) + AMP + L-phenylalanyl-tRNA(Phe) <=> ATP + tRNA(Phe) + L-phenylalanine  (intracellular)
   Genes: Desmer_0142 or Desmer_0143 or Desmer_1590
   KEGG R03660

7. L-Arginine:tRNA(Arg) ligase (AMP-forming), EC 6.1.1.19
   2 H(+) + diphosphate(3-) + AMP + Arg-tRNA(Arg) <=> ATP + L-argininium(1+) + tRNA(Arg)  (intracellular)
   Genes: Desmer_4587
   KEGG R03646

8. L-Glutamine:tRNA(Gln) ligase (AMP-forming), EC 6.1.1.18
   H(+) + diphosphate(3-) + AMP + Gln-tRNA(Gln) <=> ATP + L-glutamine zwitterion + tRNA(Gln)  (intracellular)
   Genes: Desmer_4601
   KEGG R03652

9. Glu-tRNA(Gln):L-glutamine amido-ligase(ADP-forming), EC 6.3.5.7
   H2O + ATP + L-glutamine zwitterion + L-glutamyl-tRNA(Glu) <=> 2 H(+) + ADP + L-glutamate + Gln-tRNA(Gln) + phosphate  (intracellular)
   Genes: Desmer_3033 or Desmer_3034 or Desmer_3035
   KEGG R03905

10. L-Glutamate:tRNA(Gln) ligase (AMP-forming), EC 6.1.1.24
   H(+) + ATP + tRNA(Gln) + L-glutamate <=> diphosphate(3-) + AMP + L-glutamyl-tRNA(Glu)  (intracellular)
   Genes: Desmer_0222
   KEGG R03651

11. L-glutamate:tRNA(Glu) ligase (AMP-forming), EC 6.1.1.17, 6.1.1.24
   ATP + L-glutamate + tRNA(Glu) <=> diphosphate(3-) + AMP + L-glutamyl-tRNA(Glu)  (intracellular)
   Genes: Desmer_0222
   KEGG R05578

12. L-Cysteine:tRNA(Cys) ligase (AMP-forming), EC 6.1.1.16
   H(+) + ATP + L-cysteine zwitterion + tRNA(Cys) <=> diphosphate(3-) + AMP + L-cysteinyl-tRNA(Cys)  (intracellular)
   Genes: Desmer_0224
   KEGG R03650

13. glycine:tRNA(Gly) ligase (AMP-forming), EC 6.1.1.14
   H(+) + diphosphate(3-) + AMP + glycyl-tRNA(Gly) <=> glycine + ATP + tRNA(Gly)  (intracellular)
   Genes: Desmer_3981 or Desmer_3982
   KEGG R03654

14. L-Aspartate:tRNA(Asp) ligase (AMP-forming), EC 6.1.1.12, 6.1.1.23
   ATP + L-aspartate(1-) + tRNA(Asp) <=> diphosphate(3-) + AMP + L-aspartyl-tRNA(Asn)  (intracellular)
   Genes: Desmer_0950
   KEGG R05577

15. Asp-tRNA(Asn):L-glutamine amido-ligase (ADP-forming), EC 6.3.5.6
   H2O + ATP + L-glutamine zwitterion + L-aspartyl-tRNA(Asn) <=> 2 H(+) + ADP + L-glutamate + Asn-tRNA(Asn) + phosphate  (intracellular)
   Genes: Desmer_3033 or Desmer_3034 or Desmer_3035
   KEGG R04212

16. L-Serine:tRNA(Ser) ligase (AMP-forming), EC 6.1.1.11
   H(+) + diphosphate(3-) + AMP + L-seryl-tRNA(Ser) <=> ATP + L-serine + tRNA(Ser)  (intracellular)
   Genes: Desmer_0010
   KEGG R03662

17. L-Methionine:tRNAMet ligase (AMP-forming), EC 6.1.1.10
   H(+) + diphosphate(3-) + AMP + Met-tRNA(Met) <=> ATP + L-methionine zwitterion + tRNA(Met)  (intracellular)
   Genes: Desmer_0036
   KEGG R03659

18. L-Valine:tRNAVal ligase (AMP-forming), EC 6.1.1.9
   H(+) + diphosphate(3-) + AMP + L-valyl-tRNA(Val) <=> L-valine zwitterion + ATP + tRNA(Val)  (intracellular)
   Genes: Desmer_4205
   KEGG R03665

19. L-Alanine:tRNA(Ala) ligase (AMP-forming), EC 6.1.1.7
   H(+) + diphosphate(3-) + AMP + Ala-tRNA(Ala) <=> ATP + L-alanine zwitterion + tRNA(Ala)  (intracellular)
   Genes: Desmer_0961
   KEGG R03038

20. L-Lysine:tRNALys ligase (AMP-forming), EC 6.1.1.6
   H(+) + ATP + L-lysinium(1+) + MNXM95609 <=> diphosphate(3-) + AMP + L-lysyl-tRNA(Lys)  (intracellular)
   Genes: Desmer_0093
   KEGG R03658

21. L-Leucine:tRNA(Leu) ligase (AMP-forming), EC 6.1.1.4
   H(+) + diphosphate(3-) + AMP + Leu-tRNA(Leu) <=> L-leucine zwitterion + ATP + tRNA(Leu)  (intracellular)
   Genes: Desmer_4033
   KEGG R03657

22. L-Threonine:tRNA(Thr) ligase (AMP-forming), EC 6.1.1.3
   H(+) + diphosphate(3-) + AMP + L-threonyl-tRNA(Thr) <=> L-threonine zwitterion + ATP + tRNA(Thr)  (intracellular)
   Genes: Desmer_0137
   KEGG R03663

23. L-Tryptophan -tRNA(Trp) ligase (AMP-forming), EC 6.1.1.2
   H(+) + diphosphate(3-) + AMP + L-tryptophyl-tRNA(Trp) <=> ATP + tRNA(Trp) + L-tryptophan zwitterion  (intracellular)
   Genes: Desmer_1072
   KEGG R03664

24. L-Tyrosine:tRNA(Tyr) ligase (AMP-forming), EC 6.1.1.1
   H(+) + diphosphate(3-) + AMP + L-tyrosyl-tRNA(Tyr) <=> ATP + L-tyrosine zwitterion + tRNA(Tyr)  (intracellular)
   Genes: Desmer_0151
   KEGG R02918

25. L-proline:tRNA(Pro) ligase (AMP-forming), EC 6.1.1.15
   H(+) + diphosphate(3-) + AMP + L-prolyl-tRNA(Pro) <=> L-proline + ATP + tRNA(Pro)  (intracellular)
   Genes: Desmer_3681
   KEGG R03661

26. 10-Formyltetrahydrofolate:L-methionyl-tRNA N-formyltransferase, EC 2.1.2.9
   (6S)-5,6,7,8-tetrahydrofolate + N-formylmethionyl-tRNA(fMet) <=> 10-formyltetrahydrofolate(2-) + Met-tRNA(Met)  (intracellular)
   Genes: Desmer_3779
   KEGG R03940